# Cardiolipin Biosynthesis CL(14:1(9Z)/15:1(11Z)/16:1(9Z)/25:1(9Z)) (SMP0010017, PW010875)

Organism: Saccharomyces cerevisiae
Category: Metabolite Pathway / Metabolic

## Description
The biosynthesis of cardiolipin (CL) begins in the endoplasmic reticulum. Glycerone phosphate interacts with an NADPH resulting in the release of NADP and glycerol 3-phosphate. Glycerol 3-phosphate reacts with glycerol-3-phosphate O-acyltransferase resulting in the release of 1-acyl-sn-glycerol 3-phosphate (lysophosphatidic acid or LysoPA). The resulting compound reacts with an acyl-CoA via lysophosphatidate acyltransferase, resulting in the release of a phosphatidic acid (PA or 1,2-diacyl-sn-glycerol 3-phosphate). Phosphatidic acid is transported to the mitochondrial outer membrane. Once in, it gets transported into the mitochondrial inner membrane. The phosphatidic acid reacts with cytidine triphosphate through a phosphatidate cytidyltransferase resulting in the release of a CDP-diacylglycerol (CDP-DG). The resulting compound reacts with a glycerol 3-phosphate through a CDP-diacylglycerol-glycerol-3-phosphate 3-phosphatidyltransferase resulting in the release of cytidine monophosphate and phosphatidylglycerophosphate (PGP). PGP reacts with phosphatidylglycerophosphatase GEP4 resulting in the release of phosphatidylglycerol (PG). PG reacts with a CDP-DG through a cardiolipin synthase resulting in the release of CL and cytidine monophosphate. Cardiolipin remodelling begins with the removal of an acyl chain to form 1-monolysocardiolipin (1-MLCL) via the lipase Cld1p. This is followed by the enzyme Taz1p transferring an acyl chain from a phospholipid (e.g. phosphatidylcholine) to reform cardiolipin.

## Steps
1. Hydrogen Ion + Glycerone phosphate + NADPH => NADP + Glycerol 3-phosphate
2. (2E)-Hexadecenoyl-CoA + Glycerol 3-phosphate => Coenzyme A + 1-palmitoylglycerol 3-phosphate; catalysed by Glycerol-3-phosphate O-acyltransferase (GPT2, SCT1)
3. Palmityl-CoA + 1-palmitoylglycerol 3-phosphate => Coenzyme A + PA(14:1(9Z)/15:1(11Z)); catalysed by oleoyl-CoA: lysophosphatidate acyltransferase (LOA1, ALE1, TGL4, SLC1, TGL5)
4. Transport: PA(14:1(9Z)/15:1(11Z)) [Mitochondrial Outer Membrane] => PA(14:1(9Z)/15:1(11Z)) [Inner Membrane]; transporter: Ups1/Mdm35p heterodimer (UPS1, MDM35)
5. Transport: PA(14:1(9Z)/15:1(11Z)) [Endoplasmic Reticulum] => PA(14:1(9Z)/15:1(11Z)) [Mitochondrial Outer Membrane]; transporter: ERMES COMPLEX (MMM1, MDM12, MDM10, MDM34)
6. Cytidine triphosphate + Hydrogen Ion + PA(14:1(9Z)/15:1(11Z)) => Pyrophosphate + CDP-DG(14:1(9Z)/15:1(11Z)); catalysed by Phosphatidate cytidylyltransferase (CDS1, TAM41); EC 2.7.7.41
7. Glycerol 3-phosphate + CDP-DG(14:1(9Z)/15:1(11Z)) => Cytidine monophosphate + PGP(16:0/16:0) + Hydrogen Ion; catalysed by CDP-diacylglycerol--glycerol-3-phosphate 3-phosphatidyltransferase (PGS1); EC 2.7.8.5
8. Water + PGP(16:0/16:0) => PG(16:0/16:0) + Phosphate; catalysed by Phosphatidylglycerophosphatase GEP4, mitochondrial (GEP4); EC 3.1.3.27
9. PG(16:0/16:0) + CDP-DG(16:1(9Z)/25:1(9Z)) => Cytidine monophosphate + CL(14:1(9Z)/15:1(11Z)/16:1(9Z)/25:1(9Z)) + Hydrogen Ion; catalysed by Cardiolipin synthase (CMP-forming) (CRD1); EC 2.7.8.41
10. CL(14:1(9Z)/15:1(11Z)/16:1(9Z)/25:1(9Z)) => CL(14:1(9Z)/15:1(11Z)/16:1(9Z)/25:1(9Z)) (the change is not specified)
11. CL(14:1(9Z)/15:1(11Z)/16:1(9Z)/25:1(9Z)) => 1-MLCL(0:0/16:0/16:0/16:0); catalysed by lipase Cldp1 (CENPK1137D_3078)
12. 1-MLCL(0:0/16:0/16:0/16:0) => 2-MLCL(16:0/16:0/16:0/0:0)
13. 2-MLCL(16:0/16:0/16:0/0:0) => 2-MLCL(16:0/16:0/16:0/0:0) (the change is not specified)
14. 2-MLCL(16:0/16:0/16:0/0:0) => CL(14:1(9Z)/15:1(11Z)/16:1(9Z)/25:1(9Z)); catalysed by transacylase Taz1p (CENPK1137D_1833)

## Proteins
Glycerol-3-phosphate O-acyltransferase 2 (GPT2, P36148); Glycerol-3-phosphate O-acyltransferase 1 (SCT1, P32784); acyl-CoA:lyso-phospholipid acyltransferase (ALE1, Q08548); Probable 1-acyl-sn-glycerol-3-phosphate acyltransferase (SLC1, P33333); Lipase 4 (TGL4, P36165); Lysophosphatidic acid:oleoyl-CoA acyltransferase 1 (LOA1, Q06508); Lipase 5 (TGL5, Q12043); CDP-diacylglycerol--glycerol-3-phosphate 3-phosphatidyltransferase (PGS1, P25578); Phosphatidate cytidylyltransferase, mitochondrial (TAM41, P53230); Phosphatidylglycerophosphatase GEP4, mitochondrial (GEP4, P38812); Protein UPS1, mitochondrial (UPS1, Q05776); Mitochondrial distribution and morphology protein 34 (MDM34, P53083); Phosphatidate cytidylyltransferase (CDS1, P38221); Mitochondrial distribution and morphology protein 35 (MDM35, O60200); Maintenance of mitochondrial morphology protein 1 (MMM1, P41800); Mitochondrial distribution and morphology protein 10 (MDM10, P18409); Mitochondrial distribution and morphology protein 12 (MDM12, Q92328); Cardiolipin synthase (CMP-forming) (CRD1, Q07560); lipase Cldp1 (CENPK1137D_3078, N1P9W4); transacylase Taz1p (CENPK1137D_1833, N1NWI7)

## Metabolites
(2E)-Hexadecenoyl-CoA; 1-MLCL(0:0/16:0/16:0/16:0); 1-palmitoylglycerol 3-phosphate; 2-MLCL(16:0/16:0/16:0/0:0); CDP-DG(14:1(9Z)/15:1(11Z)); CDP-DG(16:1(9Z)/25:1(9Z)); CL(14:1(9Z)/15:1(11Z)/16:1(9Z)/25:1(9Z)); Coenzyme A; Cytidine monophosphate; Cytidine triphosphate; Glycerol 3-phosphate; Glycerone phosphate; Hydrogen Ion; NADP; NADPH; PA(14:1(9Z)/15:1(11Z)); PG(16:0/16:0); PGP(16:0/16:0); Palmityl-CoA; Phosphate; Pyrophosphate; Water

## References
PMID 8196651, PMID 7961476, PMID 15210723, PMID 7476212, PMID 8789261, PMID 9169874, PMID 11544256, PMID 8196765, PMID 24374639, PMID 7608137, PMID 1332308, PMID 8972579, PMID 8203164